Cell wall biosynthesis in Akkermansia muciniphila ATCC BAA-835
Subsystem of Akkermansia (TobyL98/RP2_gutFBA), a genome-scale metabolic model of Akkermansia muciniphila ATCC BAA-835. It holds 15 reactions and 13 genes.

reaction | equation | compartment | EC | gene rule | PMID
G1PACT: glucosamine-1-phosphate N-acetyltransferase | Acetyl-CoA + D-Glucosamine 1-phosphate → H+ + CoA + N-Acetyl-D-glucosamine 1-phosphate | cytosol | 2.3.1.157, 2.3.1.4 | 349741.23.peg.963 | -
HDG3PACT: Hexadecanoyl(palmitoyl)-glycerol-3-phosphate O-acyltransferase | fa6coa,Iso-C16:0 CoA Isohexadecanoyl-CoA + Glycerol 3-phosphate ⇌ CoA + 1-hexadecanoyl-sn-glycerol 3-phosphate | cytosol | - | 349741.23.peg.939 and 349741.23.peg.315 | -
SGAT: Stearoyl-glycerol-3-phosphate O-acyltransferase | Stearoyl-CoA (n-C18:0CoA) + Glycerol 3-phosphate → CoA + 1-octadecanoyl-sn-glycerol 3-phosphate | cytosol | - | 349741.23.peg.939 and 349741.23.peg.315 | -
TDG3PACT: Tetradecanoyl-CoA(myristoyl)-glycerol-3-phosphate O-acyltransferase | Tetradecanoyl-CoA (n-C14:0CoA) + Glycerol 3-phosphate ⇌ CoA + 1-tetradecanoyl-sn-glycerol 3-phosphate | cytosol | - | 349741.23.peg.939 and 349741.23.peg.315 | -
UAPGR: UDP-N-acetylenolpyruvoylglucosamine reductase | H+ + NADPH + UDP-N-acetyl-3-O-(1-carboxyvinyl)-D-glucosamine → NADP+ + UDP-N-acetylmuramate | cytosol | 1.3.1.98 | - | -
UAMAS: UDP-N-acetylmuramoyl-L-alanine synthetase | ATP + L-alanine + UDP-N-acetylmuramate → H+ + phosphate + ADP + UDP-N-acetylmuramoyl-L-alanine | cytosol | 6.3.2.8 | 349741.23.peg.770 | -
UAMAGS: UDP-N-acetylmuramoyl-L-alanyl-D-glutamate synthetase | ATP + D-Glutamate + UDP-N-acetylmuramoyl-L-alanine → H+ + phosphate + ADP + UDP-N-acetylmuramoyl-L-alanyl-D-glutamate | cytosol | 6.3.2.9 | 349741.23.peg.766 | -
UAAGDS: UDP-N-acetylmuramoyl-L-alanyl-D-glutamyl-meso-2,6-diaminopimelate synthetase | meso-2,6-Diaminoheptanedioate + ATP + UDP-N-acetylmuramoyl-L-alanyl-D-glutamate → H+ + phosphate + ADP + UDP-N-acetylmuramoyl-L-alanyl-D-gamma-glutamyl-meso-2,6-diaminopimelate | cytosol | 6.3.2.13 | 349741.23.peg.763 | -
UGMDDS: UDP-N-acetylmuramoyl-L-alanyl-D-glutamyl-meso-2,6-diaminopimeloyl-D-alanyl-D-alanine synthetase | ATP + D-Alanyl-D-alanine + UDP-N-acetylmuramoyl-L-alanyl-D-gamma-glutamyl-meso-2,6-diaminopimelate → H+ + phosphate + ADP + UDP-N-acetylmuramoyl-L-alanyl-D-glutamyl-meso-2,6-diaminopimeloyl-D-alanyl-D-alanine | cytosol | 6.3.2.10 | 349741.23.peg.764 | -
PAPPT3: phospho-N-acetylmuramoyl-pentapeptide-transferase (meso-2,6-diaminopimelate) | Undecaprenyl phosphate + UDP-N-acetylmuramoyl-L-alanyl-D-glutamyl-meso-2,6-diaminopimeloyl-D-alanyl-D-alanine → UMP + Undecaprenyl-diphospho-N-acetylmuramoyl-L-alanyl-D-glutamyl-meso-2,6-diaminopimeloyl-D-alanyl-D-alanine | cytosol | 2.7.8.13 | 349741.23.peg.765 | -
UAGPT3: UDP-N-acetylglucosamine-N-acetylmuramyl-(pentapeptide)pyrophosphoryl-undecaprenol N-acetylglucosamine transferase | Undecaprenyl-diphospho-N-acetylmuramoyl-L-alanyl-D-glutamyl-meso-2,6-diaminopimeloyl-D-alanyl-D-alanine + UDP-N-acetyl-alpha-D-glucosamine(2-) → H+ + UDP + Undecaprenyl-diphospho-N-acetylmuramoyl-(N-acetylglucosamine)-L-ala-D-glu-meso-2,6-diaminopimeloyl-D-ala-D-ala | cytosol | 2.4.1.227 | 349741.23.peg.769 | -
PEPGLY: Peptidoglycan subunit synthesis | H+ + Undecaprenyl-diphospho-N-acetylmuramoyl-(N-acetylglucosamine)-L-ala-D-glu-meso-2,6-diaminopimeloyl-D-ala-D-ala + Peptidoglycan polymer (n-1 subunits) → CO2 + Undecaprenyl diphosphate + Peptidoglycan polymer (n subunits) | cytosol | - | 349741.23.peg.2525 or 349741.23.peg.215 or 349741.23.peg.1465 | -
UDCPDP: undecaprenyl-diphosphatase | H2O + Undecaprenyl diphosphate → H+ + phosphate + Undecaprenyl phosphate | cytosol | - | 349741.23.peg.2241 | -
PAPPT2: phospho-N-acetylmuramoyl-pentapeptide-transferase (gamma-glutamate) | UDP-N-acetylmuramoyl-L-alanyl-gamma-D-glutamyl-L-lysyl-D-alanyl-D-alanine + Undecaprenyl phosphate → UMP + Undecaprenyl-diphospho-N-acetylmuramoyl-L-alanyl-gamma-D-glutamyl-L-lysyl-D-alanyl-D-alanine | cytosol | 2.7.8.13 | 349741.23.peg.765 | -
UAGPT2: UDP-N-acetylglucosamine-N-acetylmuramyl-(pentapeptide)pyrophosphoryl-undecaprenol N-acetylglucosamine transferase | Undecaprenyl-diphospho-N-acetylmuramoyl-L-alanyl-gamma-D-glutamyl-L-lysyl-D-alanyl-D-alanine + UDP-N-acetyl-alpha-D-glucosamine(2-) → H+ + UDP + Undecaprenyl-diphospho-N-acetylmuramoyl-(N-acetylglucosamine)-L-alanyl-gamma-D-glutamyl-L-lysyl-D-alanyl-D-alanine | cytosol | 2.4.1.227 | 349741.23.peg.769 | -